# Cardiolipin Biosynthesis CL(i-12:0/i-19:0/i-17:0/a-13:0) (SMP0053523, PW054431)

Organism: Homo sapiens
Category: Disease

## Description
Cardiolipin (CL) is an important component of the inner mitochondrial membrane where it constitutes about 20% of the total lipid composition. It is essential for the optimal function of numerous enzymes that are involved in mitochondrial energy metabolism. (Wikipedia) Cardiolipin biosynthesis occurs mainly in the mitochondria, but there also exists an alternative synthesis route for CDP-diacylglycerol that takes place in the endoplasmic reticulum. This second route may supplement this pathway. All membrane-localized enzymes are coloured dark green in the image. First, dihydroxyacetone phosphate (or glycerone phosphate) from glycolysis is used by the cytosolic enzyme glycerol-3-phosphate dehydrogenase [NAD(+)] to synthesize sn-glycerol 3-phosphate. Second, the mitochondrial outer membrane enzyme glycerol-3-phosphate acyltransferase esterifies an acyl-group to the sn-1 position of sn-glycerol 3-phosphate to form 1-acyl-sn-glycerol 3-phosphate (lysophosphatidic acid or LPA). Third, the enzyme 1-acyl-sn-glycerol-3-phosphate acyltransferase converts LPA into phosphatidic acid (PA or 1,2-diacyl-sn-glycerol 3-phosphate) by esterifying an acyl-group to the sn-2 position of the glycerol backbone. PA is then transferred to the inner mitochondrial membrane to continue cardiolipin synthesis. Fourth, magnesium-dependent phosphatidate cytidylyltransferase catalyzes the conversion of PA into CDP-diacylglycerol. Fifth, CDP-diacylglycerol--glycerol-3-phosphate 3-phosphatidyltransferase synthesizes phosphatidylglycerophosphate (PGP). Sixth, phosphatidylglycerophosphatase and protein-tyrosine phosphatase dephosphorylates PGP to form phosphatidylglycerol (PG). Last, cardiolipin synthase catalyzes the synthesis of cardiolipin by transferring a phosphatidyl group from a second CDP-diacylglycerol to PG. It requires a divalent metal cation cofactor. Newly synthesized cardiolipins undergo remodeling, a process carried out by the enzyme tafazzin. A mutated tafazzin gene disrupts this post-synthetic remodeling and causes Barth syndrome (BTHS), an X-linked human disease (PMID: 16973164). BTHS patients seem to lack acyl specificity and consequently, many potential cardiolipin species can exist (PMID: 16226238).

## Proteins
Phosphatidate cytidylyltransferase 2 (CDS2, O95674); Cardiolipin synthase (CRLS1, Q9UJA2); CDP-diacylglycerol--glycerol-3-phosphate 3-phosphatidyltransferase, mitochondrial (PGS1, Q32NB8); Glycerol-3-phosphate acyltransferase 1, mitochondrial (GPAM, Q9HCL2); Glycerol-3-phosphate dehydrogenase [NAD(+)], cytoplasmic (GPD1, P21695); Phosphatidylglycerophosphatase and protein-tyrosine phosphatase 1 (PTPMT1, Q8WUK0); 1-acyl-sn-glycerol-3-phosphate acyltransferase epsilon (AGPAT5, Q9NUQ2)

## Metabolites
CDP-DG(i-12:0/i-19:0); CDP-DG(i-17:0/a-13:0); CL(i-12:0/i-19:0/i-17:0/a-13:0); Coenzyme A; Cytidine monophosphate; Cytidine triphosphate; Dihydroxyacetone phosphate; Glycerol 3-phosphate; Hydrogen Ion; Isododecanoyl-CoA; Isononadecanoyl-CoA; LPA(i-12:0/0:0); NAD; NADH; PA(i-12:0/i-19:0); PG(i-12:0/i-19:0); PGP(i-12:0/i-19:0); Phosphate; Pyrophosphate; Water

## Steps
1. NADH + Dihydroxyacetone phosphate + Hydrogen Ion => NAD + Glycerol 3-phosphate; catalysed by Glycerol-3-phosphate dehydrogenase [NAD(+)], cytoplasmic (GPD1)
2. Isododecanoyl-CoA + Glycerol 3-phosphate => Coenzyme A + LPA(i-12:0/0:0); catalysed by Glycerol-3-phosphate acyltransferase 1, mitochondrial (GPAM)
3. LPA(i-12:0/0:0) + Isononadecanoyl-CoA => Coenzyme A + PA(i-12:0/i-19:0); catalysed by 1-acyl-sn-glycerol-3-phosphate acyltransferase epsilon (AGPAT5)
4. Cytidine triphosphate + PA(i-12:0/i-19:0) => CDP-DG(i-12:0/i-19:0) + Pyrophosphate; catalysed by Phosphatidate cytidylyltransferase 2 (CDS2); EC 2.7.7.41
5. CDP-DG(i-12:0/i-19:0) + Glycerol 3-phosphate => Cytidine monophosphate + PGP(i-12:0/i-19:0); catalysed by CDP-diacylglycerol--glycerol-3-phosphate 3-phosphatidyltransferase, mitochondrial (PGS1); EC 2.7.8.5
6. Water + PGP(i-12:0/i-19:0) => PG(i-12:0/i-19:0) + Phosphate; catalysed by Phosphatidylglycerophosphatase and protein-tyrosine phosphatase 1 (PTPMT1)
7. CDP-DG(i-17:0/a-13:0) + PG(i-12:0/i-19:0) => Cytidine monophosphate + CL(i-12:0/i-19:0/i-17:0/a-13:0); catalysed by Cardiolipin synthase (CRLS1)

## Linked pathways
Glycolysis via Dihydroxyacetone phosphate

## References
PMID 16678169, PMID 21173190, PMID 22409430, PMID 18238778, PMID 16460752, PMID 24549054, PMID 7772607, PMID 14702039, PMID 17974005